A KEGG organism pathway
Organism: Xanthomonas citri pv. fuscans (Prokaryotes > Bacteria > other Gammaproteobacteria > Xanthomonas)
The steps and any description are KEGG's general ones. This genome's genes are matched to them by orthology.

Reactions
- Palmitoyl-CoA => Hexadecanoic acid. Palmitoyl-CoA + H2O <=> CoA + Hexadecanoic acid (R01274, EC 3.1.2.2, 3.1.2.20, 3.1.2.-). Catalysed by acyl-CoA thioesterase I: tesA (XFF4834R_chr08390); acyl-CoA thioesterase II: tesB (XFF4834R_chr32970).
- Stearoyl-CoA => Oleoyl-CoA. Stearoyl-CoA + 2 Ferrocytochrome b5 + Oxygen + 2 H+ <=> Oleoyl-CoA + 2 Ferricytochrome b5 + 2 H2O (R02222, EC 1.14.19.1). Catalysed by stearoyl-CoA desaturase (Delta-9 desaturase): XFF4834R_chr00740, XFF4834R_chr31220.
- Links Stearoyl-CoA and Oleoyl-CoA. Stearoyl-CoA + NADPH + H+ + Oxygen <=> Oleoyl-CoA + NADP+ + 2 H2O (R12048, EC 1.14.19.-). Catalysed by NADPH-dependent stearoyl-CoA 9-desaturase: XFF4834R_chr38260; stearoyl-CoA 9-desaturase NADPH oxidoreductase: XFF4834R_chr38270.
- Palmitoyl-CoA => Palmitoleoyl-CoA. Palmitoyl-CoA + 2 Ferrocytochrome b5 + Oxygen + 2 H+ <=> Palmitoleoyl-CoA + 2 Ferricytochrome b5 + 2 H2O (R12173, EC 1.14.19.1). Catalysed by stearoyl-CoA desaturase (Delta-9 desaturase): XFF4834R_chr00740, XFF4834R_chr31220.

This pathway is Biosynthesis of unsaturated fatty acids - Xanthomonas citri pv. fuscans.
KEGG pathway xfu01040
Class: Metabolism > Lipid metabolism
